Cardiolipin Biosynthesis CL(18:0/18:1(11Z)/18:0/18:1(11Z)) (SMP0069552, PW070565)

Organism: Mus musculus
Category: Metabolite Pathway / Metabolic
Propagated by homology from SMP0028103

Summary
Cardiolipin (CL) is an important component of the inner mitochondrial membrane where it constitutes about 20% of the total lipid composition. It is essential for the optimal function of numerous enzymes that are involved in mitochondrial energy metabolism (Wikipedia). Cardiolipin biosynthesis occurs mainly in the mitochondria, but there also exists an alternative synthesis route for CDP-diacylglycerol that takes place in the endoplasmic reticulum. This second route may supplement this pathway. All membrane-localized enzymes are coloured dark green in the image. First, dihydroxyacetone phosphate (or glycerone phosphate) from glycolysis is used by the cytosolic enzyme glycerol-3-phosphate dehydrogenase [NAD(+)] to synthesize sn-glycerol 3-phosphate. Second, the mitochondrial outer membrane enzyme glycerol-3-phosphate acyltransferase esterifies an acyl-group to the sn-1 position of sn-glycerol 3-phosphate to form 1-acyl-sn-glycerol 3-phosphate (lysophosphatidic acid or LPA). Third, the enzyme 1-acyl-sn-glycerol-3-phosphate acyltransferase converts LPA into phosphatidic acid (PA or 1,2-diacyl-sn-glycerol 3-phosphate) by esterifying an acyl-group to the sn-2 position of the glycerol backbone. PA is then transferred to the inner mitochondrial membrane to continue cardiolipin synthesis. Fourth, magnesium-dependent phosphatidate cytidylyltransferase catalyzes the conversion of PA into CDP-diacylglycerol. Fifth, CDP-diacylglycerol--glycerol-3-phosphate 3-phosphatidyltransferase synthesizes phosphatidylglycerophosphate (PGP). Sixth, phosphatidylglycerophosphatase and protein-tyrosine phosphatase dephosphorylates PGP to form phosphatidylglycerol (PG). Last, cardiolipin synthase catalyzes the synthesis of cardiolipin by transferring a phosphatidyl group from a second CDP-diacylglycerol to PG. It requires a divalent metal cation cofactor.

Proteins
Glycerol-3-phosphate acyltransferase 1, mitochondrial (Gpam, Q61586); Phosphatidylglycerophosphatase and protein-tyrosine phosphatase 1 (Ptpmt1, Q66GT5); CDP-diacylglycerol--glycerol-3-phosphate 3-phosphatidyltransferase, mitochondrial (Pgs1, Q8BHF7); Phosphatidate cytidylyltransferase 2 (Cds2, Q99L43); 1-acyl-sn-glycerol-3-phosphate acyltransferase epsilon (Agpat5, Q9D1E8); Cardiolipin synthase (CMP-forming) (Crls1, Q80ZM8); Glycerol-3-phosphate dehydrogenase [NAD(+)], cytoplasmic (Gpd1, P13707)

Metabolites
CDP-DG(18:0/18:1(11Z)); CL(18:0/18:1(11Z)/18:0/18:1(11Z)); Coenzyme A; Cytidine monophosphate; Cytidine triphosphate; Dihydroxyacetone phosphate; Glycerol 3-phosphate; Hydrogen Ion; LPA(18:0/0:0); NAD; NADH; PA(18:0/18:1(11Z)); PG(18:0/18:1(11Z)); PGP(18:0/18:1(11Z)); Phosphate; Pyrophosphate; Stearoyl-CoA; Water; cis-Vaccenoyl-CoA

Reactions and transport
1. NADH + Dihydroxyacetone phosphate + Hydrogen Ion => NAD + Glycerol 3-phosphate; catalyst: Glycerol-3-phosphate dehydrogenase [NAD(+)], cytoplasmic (Gpd1)
2. Stearoyl-CoA + Glycerol 3-phosphate => Coenzyme A + LPA(18:0/0:0); catalyst: Glycerol-3-phosphate acyltransferase 1, mitochondrial (Gpam)
3. LPA(18:0/0:0) + cis-Vaccenoyl-CoA => Coenzyme A + PA(18:0/18:1(11Z)); catalyst: 1-acyl-sn-glycerol-3-phosphate acyltransferase epsilon (Agpat5)
4. Transport: PA(18:0/18:1(11Z)) [Mitochondrial Outer Membrane] => PA(18:0/18:1(11Z)) [Mitochondrial Inner Membrane]
5. Cytidine triphosphate + PA(18:0/18:1(11Z)) => CDP-DG(18:0/18:1(11Z)) + Pyrophosphate; catalyst: Phosphatidate cytidylyltransferase 2 (Cds2); EC 2.7.7.41
6. CDP-DG(18:0/18:1(11Z)) + Glycerol 3-phosphate => Cytidine monophosphate + PGP(18:0/18:1(11Z)); catalyst: CDP-diacylglycerol--glycerol-3-phosphate 3-phosphatidyltransferase, mitochondrial (Pgs1); EC 2.7.8.5
7. Water + PGP(18:0/18:1(11Z)) => PG(18:0/18:1(11Z)) + Phosphate; catalyst: Phosphatidylglycerophosphatase and protein-tyrosine phosphatase 1 (Ptpmt1)
8. PG(18:0/18:1(11Z)) + CDP-DG(18:0/18:1(11Z)) => Cytidine monophosphate + CL(18:0/18:1(11Z)/18:0/18:1(11Z)); catalyst: Cardiolipin synthase (CMP-forming) (Crls1)

Linked pathways
Glycolysis via Dihydroxyacetone phosphate

References
PMID 22409430